Biosynthesis of nucleotide sugars - Lactobacillus kullabergensis
KEGG pathway lkl01250
Organism: Lactobacillus kullabergensis (Prokaryotes > Bacteria > Bacilli > Lactobacillus)
Derived from the reference map by orthology, which does not show that the pathway is active here.
Only part of this genome's gene assignments is listed here.
Class: Pathway map

## UDP-MurNAc biosynthesis, Fru-6P => UDP-MurNAc (module M00995, complete in this genome)
1) D-Fructose 6-phosphate => D-Glucosamine 6-phosphate. L-Glutamine + D-Fructose 6-phosphate <=> L-Glutamate + D-Glucosamine 6-phosphate (R00768, EC 2.6.1.16). Catalysed by glutamine---fructose-6-phosphate transaminase (isomerizing): glmS (DKL58_03500).
2) D-Glucosamine 6-phosphate => alpha-D-Glucosamine 1-phosphate. alpha-D-Glucosamine 1-phosphate <=> D-Glucosamine 6-phosphate (R02060, EC 5.4.2.10). Catalysed by phosphoglucosamine mutase: DKL58_03490.
3) alpha-D-Glucosamine 1-phosphate => N-Acetyl-alpha-D-glucosamine 1-phosphate. Acetyl-CoA + alpha-D-Glucosamine 1-phosphate <=> CoA + N-Acetyl-alpha-D-glucosamine 1-phosphate (R05332, EC 2.3.1.157). Catalysed by bifunctional UDP-N-acetylglucosamine pyrophosphorylase / glucosamine-1-phosphate N-acetyltransferase: DKL58_07735.
4) N-Acetyl-alpha-D-glucosamine 1-phosphate => UDP-N-acetyl-alpha-D-glucosamine. UTP + N-Acetyl-alpha-D-glucosamine 1-phosphate <=> Diphosphate + UDP-N-acetyl-alpha-D-glucosamine (R00416, EC 2.7.7.23). Catalysed by bifunctional UDP-N-acetylglucosamine pyrophosphorylase / glucosamine-1-phosphate N-acetyltransferase: DKL58_07735.
5) UDP-N-acetyl-alpha-D-glucosamine => UDP-N-acetyl-3-(1-carboxyvinyl)-D-glucosamine. Phosphoenolpyruvate + UDP-N-acetyl-alpha-D-glucosamine <=> UDP-N-acetyl-3-(1-carboxyvinyl)-D-glucosamine + Orthophosphate (R00660, EC 2.5.1.7). Catalysed by UDP-N-acetylglucosamine 1-carboxyvinyltransferase: DKL58_07535.
6) UDP-N-acetyl-3-(1-carboxyvinyl)-D-glucosamine => UDP-N-acetylmuramate. UDP-N-acetylmuramate + NAD+ <=> UDP-N-acetyl-3-(1-carboxyvinyl)-D-glucosamine + NADH + H+ (R03191, EC 1.3.1.98). Catalysed by UDP-N-acetylmuramate dehydrogenase: murB (DKL58_03475). Alternatively: UDP-N-acetylmuramate + NADP+ <=> UDP-N-acetyl-3-(1-carboxyvinyl)-D-glucosamine + NADPH + H+ (R03192, EC 1.3.1.98). Catalysed by UDP-N-acetylmuramate dehydrogenase: murB.

## UDP-Gal biosynthesis, Gal => UDP-Gal (module M00554, complete in this genome)
1) alpha-D-Galactose => alpha-D-Galactose 1-phosphate. ATP + alpha-D-Galactose <=> ADP + alpha-D-Galactose 1-phosphate (R01092, EC 2.7.1.6). Catalysed by galactokinase: DKL58_06825.
2) alpha-D-Galactose 1-phosphate => UDP-alpha-D-galactose. UDP-glucose + alpha-D-Galactose 1-phosphate <=> D-Glucose 1-phosphate + UDP-alpha-D-galactose (R00955, EC 2.7.7.12). Catalysed by UDPglucose--hexose-1-phosphate uridylyltransferase: galT (DKL58_06820).

## UDP-Glc biosynthesis, Glc => UDP-Glc (module M00549, partly present)
1) alpha-D-Glucose => alpha-D-Glucose 6-phosphate. Reaction R01786 or R02189.
2) alpha-D-Glucose 6-phosphate => D-Glucose 1-phosphate. D-Glucose 1-phosphate <=> alpha-D-Glucose 6-phosphate (R00959, EC 5.4.2.2). Catalysed by phosphoglucomutase: DKL58_03270.
3) D-Glucose 1-phosphate => UDP-glucose. UTP + D-Glucose 1-phosphate <=> Diphosphate + UDP-glucose (R00289, EC 2.7.7.9). Catalysed by UTP--glucose-1-phosphate uridylyltransferase: galU (DKL58_02975).

## Further reactions
D-Fructose 6-phosphate <=> D-Mannose 6-phosphate. D-Mannose 6-phosphate <=> D-Fructose 6-phosphate (R00772, EC 5.3.1.8). Catalysed by mannose-6-phosphate isomerase: manA (DKL58_03735).
UDP-N-acetyl-alpha-D-glucosamine <=> UDP-N-acetyl-D-mannosamine (R00420, EC 5.1.3.14). Catalysed by UDP-N-acetylglucosamine 2-epimerase (non-hydrolysing): DKL58_02950.
UDP-glucose <=> UDP-alpha-D-galactose (R00291, EC 5.1.3.2). Catalysed by UDP-glucose 4-epimerase: galE (DKL58_01780).
alpha-D-Glucose 6-phosphate <=> D-Fructose 6-phosphate (R13199, EC 5.3.1.9). Catalysed by glucose-6-phosphate isomerase: DKL58_03770.
D-Fructose => D-Fructose 6-phosphate. ATP + D-Fructose <=> ADP + D-Fructose 6-phosphate (R00760, EC 2.7.1.4). Catalysed by fructokinase: DKL58_07495.

## Modules complete in this genome
UDP-Gal biosynthesis, Gal => UDP-Gal (M00554)
UDP-GlcNAc biosynthesis, prokaryotes, Fru-6P => UDP-GlcNAc (M00909)
UDP-MurNAc biosynthesis, Fru-6P => UDP-MurNAc (M00995)
